Pathway: Homologous recombination - Helicobacter pylori Sat464
KEGG pathway hpt03440
Organism: Helicobacter pylori Sat464 (Prokaryotes > Bacteria > Campylobacterota > Helicobacter)
Derived from the reference map by orthology, which does not show that the pathway is active here.
Class: Genetic Information Processing > Replication and repair

Homologous recombination (HR) is essential for the accurate repair of DNA double-strand breaks (DSBs), potentially lethal lesions. HR takes place in the late S-G2 phase of the cell cycle and involves the generation of a single-stranded region of DNA, followed by strand invasion, formation of a Holliday junction, DNA synthesis using the intact strand as a template, branch migration and resolution. It is investigated that RecA/Rad51 family proteins play a central role. The breast cancer susceptibility protein Brca2 and the RecQ helicase BLM (Bloom syndrome mutated) are tumor suppressors that maintain genome integrity, at least in part, through HR.

Genes
* HPSAT_01725: single-stranded-DNA specific exonuclease [K07462; EC 3.1.-.-]
* HPSAT_06005: single-stranded DNA-binding protein [K03111]
* recR (HPSAT_04525): recombination protein RecR [K06187]
* recA (HPSAT_00735): recombinase A [K03553]
* ruvA (HPSAT_04335): Holliday junction DNA helicase RuvA [K03550]
* ruvB (HPSAT_01950): Holliday junction DNA helicase RuvB [K03551; EC 5.6.2.4]
* ruvC (HPSAT_02345): Holliday junction resolvase [K01159; EC 3.1.21.10]
* HPSAT_07325: ATP-dependent DNA helicase RecG [K03655; EC 5.6.2.4]
* dnaE (HPSAT_07020): DNA polymerase III subunit alpha [K02337; EC 2.7.7.7]
* HPSAT_04260: DNA polymerase III subunit beta [K02338; EC 2.7.7.7]
* HPSAT_03225: DNA polymerase III subunits gamma and tau [K02343; EC 2.7.7.7]
* HPSAT_06015: DNA polymerase III subunit delta [K02340; EC 2.7.7.7]
* HPSAT_05930: DNA polymerase III subunit delta' [K02341; EC 2.7.7.7]
* HPSAT_07470: DNA polymerase III subunit epsilon [K02342; EC 2.7.7.7]
* HPSAT_05085: primosome assembly protein PriA [K04066; EC 5.6.2.4]
